quinoxaline-2-carboxylate biosynthesis in Diaphorobacter nitroreducens
Subsystem of Diaphorobacter-nitroreducens (paromita98/RECONSTRUCTION-OF-GENOME-SCALE-METABOLIC-MODEL), a genome-scale metabolic model of Diaphorobacter nitroreducens. It holds 3 reactions and 1 gene.

1. N-Formylanthranilate amidohydrolase, EC 3.5.1.9
   H2O + Formylanthranilate ⇌ H+ + Formate + Anthranilate  (cytosol)
   Genes: NZ_CP016278_1_347479_346868
   KEGG R00988; MetaNetX MNXR106774

2. N-Formyl-L-kynurenine amidohydrolase, EC 3.5.1.9
   H2O + N-Formylkynurenine ⇌ H+ + Formate + L-Kynurenine  (cytosol)
   Genes: NZ_CP016278_1_347479_346868
   KEGG R01959; MetaNetX MNXR99596

3. Aryl-formylamine amidohydrolase, EC 3.5.1.9
   H2O + 5-Hydroxy-N-formylkynurenine ⇌ H+ + Formate + 5-Hydroxykynurenine  (cytosol)
   Genes: NZ_CP016278_1_347479_346868
   MetaNetX MNXR109212